Gut microbiome atlas model msp_1155: Nicotinate and nicotinamide metabolism
Organism: Bifidobacterium angulatum (metagenomic species pangenome msp_1155)
18 reactions.
The model file names no subsystems; reactions are grouped by the subsystem or pathway that their identifiers have in BiGG, VMH, KEGG or MetaCyc, so a group may be only a fragment of its pathway.

- H2O + NAD => AMP + Nicotinamide ribonucleotide in the cytosol. NAD+ phosphohydrolase (EC 3.6.1.22, 3.6.1.9), no gene assigned.
- ATP + Nicotinamide ribonucleotide <=> NAD + PPi in the cytosol. ATP:nicotinamide-nucleotide adenylyltransferase (EC 2.7.7.1, 2.7.7.18), no gene assigned.
- H2O + Nicotinamide ribonucleotide => NH3 + Nicotinate ribonucleotide in the cytosol. Nicotinamide-D-ribonucleotide amidohydrolase (EC 3.5.1.42), no gene assigned.
- PPi + Nicotinate ribonucleotide <=> H+ + PRPP + Niacin in the cytosol. Nicotinate D-ribonucleotide:pyrophosphate phosphoribosyltransferase (EC 2.4.2.11), no gene assigned.
- CO2 + PPi + Nicotinate ribonucleotide <=> 2 H+ + PRPP + Quinolinate in the cytosol. Nicotinate-nucleotide:pyrophosphate phosphoribosyltransferase (EC 2.4.2.19), no gene assigned.
- Phosphate + Nicotinate D-ribonucleoside <=> Niacin + Ribose 1-phosphate in the cytosol. Nicotinate D-ribonucleoside:orthophosphate ribosyltransferase (EC 2.4.2.1), no gene assigned.
- Phosphate + N-Ribosylnicotinamide <=> Nicotinamide + Ribose 1-phosphate in the cytosol. N-Ribosylnicotinamide:orthophosphate ribosyltransferase (EC 2.4.2.1), no gene assigned.
- H2O + Nicotinamide => NH3 + Niacin in the cytosol. Nicotinamide amidohydrolase (EC 3.5.1.19), no gene assigned.
- ATP + Nicotinate ribonucleotide <=> PPi + Deamido-NAD in the cytosol. ATP:nicotinamide-nucleotide adenylyltransferase (EC 2.7.7.1, 2.7.7.18), no gene assigned.
- H2O + ATP + L-Glutamine + Deamido-NAD => NAD + PPi + AMP + L-Glutamate in the cytosol. Deamido-NAD+:L-glutamine amido-ligase (AMP-forming) (EC 6.3.5.1), no gene assigned.
- H2O + Deamido-NAD => AMP + Nicotinate ribonucleotide in the cytosol. Deamino-NAD+ nucleotidohydrolase (EC 3.6.1.9, 3.6.1.22), no gene assigned.
- H2O + Nicotinate ribonucleotide => Phosphate + H+ + Nicotinate D-ribonucleoside in the cytosol. Nicotinate D-ribonucleotide phosphohydrolase (EC 3.1.3.5), no gene assigned.
- H2O + Nicotinamide ribonucleotide => Phosphate + H+ + N-Ribosylnicotinamide in the cytosol. Nicotinamide ribonucleotide phosphohydrolase (EC 3.1.3.5), no gene assigned.
- H2O + N-Ribosylnicotinamide => H+ + D-Ribose + Nicotinamide in the cytosol. N-Ribosylnicotinamide ribohydrolase (EC 3.2.2.1), no gene assigned.
- ATP + NAD => NADP + ADP in the cytosol. ATP:NAD+ 2'-phosphotransferase (EC 2.7.1.23), no gene assigned.
- NAD + NADPH <=> NADH + NADP in the cytosol. NADPH:NAD+ oxidoreductase (B-specific) (EC 1.6.1.1, 1.6.1.2), no gene assigned.
- O2 + L-Aspartate => H2O2 + H+ + Iminoaspartate in the cytosol. L-aspartate oxidase (EC 1.4.3.16), no gene assigned.
- Glycerone-phosphate + Iminoaspartate => 2 H2O + Phosphate + H+ + Quinolinate in the cytosol. quinolinate synthase (EC 2.5.1.72), no gene assigned.